draft (petemeng/metagenomics-best-practices): Lipid & Cell Wall Metabolism
Organism: an organism or community that the file does not name
28 reactions and 7 genes.
The model file names no subsystems; reactions are grouped by the subsystem or pathway that their identifiers have in BiGG, VMH, KEGG or MetaCyc, so a group may be only a fragment of its pathway.

1. DPMVD2
   R 5 Diphosphomevalonate + H+ -> CO2 + Methyl-3-hydroxyl diphosphate  (cytosol)

2. DMATT2
   Isopentenyl diphosphate + Methyl-3-hydroxyl diphosphate -> 3-hydroxy-geranyl diphsophate + Diphosphate  (cytosol)
   Genes: SGB_010__k141_3973_41

3. GRTT2
   3-hydroxy-geranyl diphsophate + Isopentenyl diphosphate -> 3-hydroxy-farnesyl diphosphate + Diphosphate  (cytosol)
   Genes: SGB_010__k141_3973_41 or SGB_010__k141_52250_25

4. FRTT2
   3-hydroxy-farnesyl diphosphate + Isopentenyl diphosphate -> 3-hydroxy-geranylgeranyl diphosphate + Diphosphate  (cytosol)
   Genes: SGB_010__k141_52250_25

5. DGGGPS2
   3-hydroxy-geranylgeranyl diphosphate + (S)-3-O-geranylgeranylglyceryl phosphate -> 2-O-(3'-hydroxy)geranyl-3-O-geranyl-sn-glycerol + Diphosphate  (cytosol)

6. CDGGGS2
   2-O-(3'-hydroxy)geranyl-3-O-geranyl-sn-glycerol + CTP + H+ -> CDP-2-O-(3'-hydroxy)geranyl-3-O-geranyl-sn-glycerol + Diphosphate  (cytosol)

7. CDGGGPP4
   CDP-2-O-(3'-hydroxy)geranyl-3-O-geranyl-sn-glycerol + Glycerol 1-phosphate -> 2-O-(3'-hydroxy)geranyl-3-O-geranyl-sn-glycerol-1-phospho-3'-sn-glycerol phosphate + CMP + H+  (cytosol)

8. DGGPGP2
   2-O-(3'-hydroxy)geranyl-3-O-geranyl-sn-glycerol-1-phospho-3'-sn-glycerol phosphate + H2O -> 2-O-(3'-hydroxy)geranyl-3-O-geranyl-sn-glycerol-1-phospho-3'-sn-glycerol + Phosphate  (cytosol)

9. HATGH
   2-O-(3'-hydroxy)geranyl-3-O-geranyl-sn-glycerol-1-phospho-3'-sn-glycerol + 7 H+ + 7 Nicotinamide adenine dinucleotide phosphate - reduced -> 2-O-(3'-hydroxy)phytanyl-3-O-phytanyl-sn-glycerol-1-phospho-3'-sn-glycerol + 7 Nicotinamide adenine dinucleotide phosphate  (cytosol)
   Genes: SGB_010__k141_7626_231

10. CDGGGSAT2
   CDP-2-O-(3'-hydroxy)geranyl-3-O-geranyl-sn-glycerol + L-Serine -> 2-O-(3'-hydroxy)geranyl-3-O-geranyl-sn-glyceroserine + CMP + H+  (cytosol)

11. HATSH
   2-O-(3'-hydroxy)geranyl-3-O-geranyl-sn-glyceroserine + 7 H+ + 7 Nicotinamide adenine dinucleotide phosphate - reduced -> 2-O-(3'-hydroxy)phytanyl-3-O-phytanyl-sn-glycero-l-phosphoserine + 7 Nicotinamide adenine dinucleotide phosphate  (cytosol)
   Genes: SGB_010__k141_7626_231

12. HASD
   2-O-(3'-hydroxy)phytanyl-3-O-phytanyl-sn-glycero-l-phosphoserine + H+ -> 2-O-(3'-hydroxy)phytanyl-3-O-phytanyl-sn-glycero-l-phosphoethanolamine + CO2  (cytosol)
   Genes: SGB_010__k141_53604_4

13. CDGGIPT2
   CDP-2-O-(3'-hydroxy)geranyl-3-O-geranyl-sn-glycerol + Myo-Inositol -> 2-O-(3'hydroxy)geranyl-3-O-geranyl-sn-glycero-1-phospho-myo-inositol + CMP + H+  (cytosol)

14. HATIH
   2-O-(3'hydroxy)geranyl-3-O-geranyl-sn-glycero-1-phospho-myo-inositol + 7 H+ + 7 Nicotinamide adenine dinucleotide phosphate - reduced -> 2-O-(3'-hydroxyl)phytanyl-3-O-phytanyl-sn-glycero-1-phospho-myo-inositol + 7 Nicotinamide adenine dinucleotide phosphate  (cytosol)
   Genes: SGB_010__k141_7626_231

15. G1PDH
   Dihydroxyacetone phosphate + H+ + Nicotinamide adenine dinucleotide - reduced <-> Glycerol 1-phosphate + Nicotinamide adenine dinucleotide  (cytosol)
   Genes: SGB_010__k141_42662_108

16. CDGGGPP3
   CDP-2,3-digeranylgeranyl-sn-glycerol + Glycerol 1-phosphate -> CMP + 2,3-di-O-geranyl-sn-glycerol-1-phospho-3'-sn-glycerol phosphate + H+  (cytosol)

17. DGGPGP
   2,3-di-O-geranyl-sn-glycerol-1-phospho-3'-sn-glycerol phosphate + H2O -> 2,3-di-O-geranyl-sn-glycerol-1-phospho-3'-sn-glycerol + Phosphate  (cytosol)

18. ATGH
   2,3-di-O-geranyl-sn-glycerol-1-phospho-3'-sn-glycerol + 8 H+ + 8 Nicotinamide adenine dinucleotide phosphate - reduced -> 2,3-di-O-phytanyl-sn-glycerol-1-phospho-3'-sn-glycerol + 8 Nicotinamide adenine dinucleotide phosphate  (cytosol)
   Genes: SGB_010__k141_7626_231

19. GGGPS
   Geranylgeranyl diphosphate + Glycerol 1-phosphate -> (S)-3-O-geranylgeranylglyceryl phosphate + Diphosphate  (cytosol)
   Genes: SGB_010__k141_33110_37

20. DGGGPS
   Geranylgeranyl diphosphate + (S)-3-O-geranylgeranylglyceryl phosphate -> Digeranylgeranylglyceryl phosphate + Diphosphate  (cytosol)

21. CDGGGS
   CTP + Digeranylgeranylglyceryl phosphate + H+ -> CDP-2,3-digeranylgeranyl-sn-glycerol + Diphosphate  (cytosol)

22. CDGGGSAT
   CDP-2,3-digeranylgeranyl-sn-glycerol + L-Serine -> CMP + 2,3-di-O-geranylgeranyl-sn-glyceroserine + H+  (cytosol)

23. ATSH
   2,3-di-O-geranylgeranyl-sn-glyceroserine + 8 H+ + 8 Nicotinamide adenine dinucleotide phosphate - reduced -> 2,3-O-phytanyl-sn-glycero-1-phosphoserine + 8 Nicotinamide adenine dinucleotide phosphate  (cytosol)
   Genes: SGB_010__k141_7626_231

24. ASD
   2,3-O-phytanyl-sn-glycero-1-phosphoserine + H+ -> CO2 + 2,3-O-phytanyl-sn-glycero-1-phosphoethanolamine  (cytosol)
   Genes: SGB_010__k141_53604_4

25. CDGGIPT
   CDP-2,3-digeranylgeranyl-sn-glycerol + Myo-Inositol -> CMP + 2,3-di-O-geranyl-sn-glycero-1-phospho-myo-inositol + H+  (cytosol)

26. ATIH
   2,3-di-O-geranyl-sn-glycero-1-phospho-myo-inositol + 8 H+ + 8 Nicotinamide adenine dinucleotide phosphate - reduced -> 2,3-O-phytanyl-sn-glycero-1-phospho-myo-inositol + 8 Nicotinamide adenine dinucleotide phosphate  (cytosol)
   Genes: SGB_010__k141_7626_231

27. AGAIAGT
   2,3-O-phytanyl-sn-glycero-1-phospho-myo-inositol + UDP-N-acetyl-D-glucosamine -> N-Acetyl-D-glucosaminyl archaetidylinositol + H+ + UDP  (cytosol)
   Genes: SGB_010__k141_19177_45

28. AGAID
   N-Acetyl-D-glucosaminyl archaetidylinositol + H2O -> Acetate + Glucosaminyl archaetidyl-myo-inositol  (cytosol)

Genes: SGB_010__k141_19177_45, SGB_010__k141_53604_4, SGB_010__k141_7626_231, SGB_010__k141_3973_41, SGB_010__k141_52250_25, SGB_010__k141_42662_108, SGB_010__k141_33110_37